pber (Chenmengpin/computational-biology): Miscellaneous
Organism: an organism or community that the file does not name
39 reactions and 26 genes.

1. 3-sulfino-alanine transaminase
   3-Sulfino-L-alanine + 2-Oxoglutarate + H+ ⇌ 3-Sulfinopyruvate + L-Glutamate  (cytosol)
   Genes: PBANKA_030230

2. 5-aminopentanoate:2-oxoglutarate aminotransferase, EC 2.6.1.48
   5-Aminopentanoate + 2-Oxoglutarate ⇌ L-Glutamate + 5-Oxopentanoate  (cytosol)

3. L-Cysteate:2-oxoglutarate aminotransferase, EC 2.6.1.1
   L-Cysteate + 2-Oxoglutarate ⇌ 3-Sulfopyruvate + L-Glutamate  (cytosol)
   Genes: PBANKA_030230

4. biomass
   0.00463 N-(hexadecanoyl)-sphing-4-enine-1-phosphocholine [Golgi apparatus] + 1.4e-05 Triacylglycerol(18:0/18:1(9Z)/16:0)or1-palmitoyl-2-stearoyl-3-oleoyl-glycerol [cytosol] + 0.010863 phosphatidylcholine(plasmodium,C16:0,C18:0) [cytosol] + 0.010863 phosphatidylcholine(plasmodium,C16:0,C20:4) [cytosol] + 0.006549 phosphatidylethanolamine(plasmodium,C20:4,C20:4) [cytosol] + 0.0032 N-(octadecanoyl)-sphing-4-enine-1-phosphocholine [Golgi apparatus] + 0.003171 N-(tetracosanoyl)-sphing-4-enine-1-phosphocholine [Golgi apparatus] + 4e-05 1-hexadecanoyl-2,3-dioctadecanoyl-sn-glycerol [cytosol] + 1.4e-05 1,2-dioctadecanoyl-3-(9Z-octadecenoyl)-sn-glycerol [cytosol] + 3.2e-05 1-(9Z-octadecenoyl)-2,3-di-(9Z,12Z-octadecadienoyl)-sn-glycerol [cytosol] + 0.0001 pentaglutamylfolate(THF) [cytosol] + 0.209 L-Alanine [cytosol] + 0.194 L-Arginine [cytosol] + 0.287 L-Asparagine [cytosol] + 0.217 L-Aspartate [cytosol] + 32.369 ATP [cytosol] + 0.0001 CoenzymeA [cytosol] + 0.071 CTP [cytosol] + 0.073 L-Cysteine [cytosol] + 0.015 dATP [cytosol] + 0.011 dCTP [cytosol] + 0.011 dGTP [cytosol] + 0.015 dTTP [cytosol] + 0.0001 Flavinadeninedinucleotideoxidized [cytosol] + 0.0001 GDP-L-fucose [cytosol] + 0.0001 GDP-D-mannose [cytosol] + 0.13 L-Glutamine [cytosol] + 0.306 L-Glutamate [cytosol] + 0.262 Glycine [cytosol] + 0.0001 Reducedglutathione [cytosol] + 0.085 GTP [cytosol] + 32.369 H2O [cytosol] + 0.108 L-Histidine [cytosol] + 0.222 L-Isoleucine [cytosol] + 0.326 L-Leucine [cytosol] + 0.358 L-Lysine [cytosol] + 0.08 L-Methionine [cytosol] + 0.0001 Nicotinamideadeninedinucleotide [cytosol] + 0.0001 Nicotinamideadeninedinucleotidephosphate [cytosol] + 0.000572 phosphatidylinositol(plasmodium,C16:0,C16:0) [cytosol] + 0.000572 phosphatidylinositol(plasmodium,C16:0,C18:0) [cytosol] + 0.000572 phosphatidylinositol(plasmodium,C16:0,C18:1) [cytosol] + 0.000772 phosphatidylinositol(plasmodium,C18:0,C18:0) [cytosol] + 0.000772 phosphatidylinositol(plasmodium,C18:0,C18:1) [cytosol] + 0.001741 phosphatidylinositol(plasmodium,C18:1,C18:1) [cytosol] + 0.010863 phosphatidylcholine(plasmodium,C16:0,C16:0) [cytosol] + 0.010863 phosphatidylcholine(plasmodium,C16:0,C18:1) [cytosol] + 0.010863 phosphatidylcholine(plasmodium,C16:0,C18:2) [cytosol] + 0.017954 phosphatidylcholine(plasmodium,C18:1,C18:1) [cytosol] + 0.017954 phosphatidylcholine(plasmodium,C18:1,C18:2) [cytosol] + 0.015775 phosphatidylcholine(plasmodium,C18:2,C18:2) [cytosol] + 0.006724 phosphatidylethanolamine(plasmodium,C16:0,C16:0) [cytosol] + 0.006724 phosphatidylethanolamine(plasmodium,C16:0,C18:1) [cytosol] + 0.006724 phosphatidylethanolamine(plasmodium,C16:0,C18:2) [cytosol] + 0.007206 phosphatidylethanolamine(plasmodium,C18:1,C18:1) [cytosol] + 0.007206 phosphatidylethanolamine(plasmodium,C18:1,C18:2) [cytosol] + 0.008869 phosphatidylethanolamine(plasmodium,C18:2,C18:2) [cytosol] + 0.169 L-Phenylalanine [cytosol] + 0.0001 Protoheme [cytosol] + 0.143 L-Proline [cytosol] + 0.001543 phosphatidylserine(plasmodium,C18:0,C18:1) [cytosol] + 0.001543 phosphatidylserine(plasmodium,C18:0,C20:4) [cytosol] + 0.001231 phosphatidylserine(plasmodium,C18:1,C18:1) [cytosol] + 0.001231 phosphatidylserine(plasmodium,C18:1,C20:4) [cytosol] + 0.001451 phosphatidylserine(plasmodium,C20:4,C20:4) [cytosol] + 0.044 Putrescine [cytosol] + 0.0001 Pyridoxal5-phosphate [cytosol] + 0.32 L-Serine [cytosol] + 0.027 Spermidine [cytosol] + 0.0001 Thiaminediphosphate [cytosol] + 0.171 L-Threonine [cytosol] + 0.025 L-Tryptophan [cytosol] + 0.159 L-Tyrosine [cytosol] + 0.072 UTP [cytosol] + 0.208 L-Valine [cytosol] + 0.01 cardiolipin(plasmodium) [mitochondrion] + 0.0001 lipoate(proteinbound) [mitochondrion] + 0.0001 Ubiquinol-8 [mitochondrion] + 0.133 mannosyl,phosphoethanolaminyl,trimannosyl-glucosaminyl-acylphosphatidylinositol(plasmodium,C18:0,C18:1,C16:0) [endoplasmic reticulum] → 32.369 ADP [cytosol] + 32.369 H+ [cytosol] + 32.369 Phosphate [cytosol]

5. 4-Nitrophenyl phosphate phosphatase
   4-Nitrophenylphosphate + H2O → 4-Nitrophenol + Phosphate  (cytosol)
   Genes: PBANKA_142130

6. acylphosphatase, EC 3.6.1.7
   3-Phospho-D-glyceroylphosphate + H2O → 3-Phospho-D-glycerate + H+ + Phosphate  (cytosol)
   Genes: PBANKA_093610

7. 3-phosphoglycerate phosphatase
   3-Phospho-D-glycerate + H2O → (R)-Glycerate + Phosphate  (cytosol)
   Genes: PBANKA_071550

8. glycerate kinase, EC 2.7.1.165, 2.7.1.31
   ATP + (R)-Glycerate → D-Glycerate2-phosphate + ADP + H+  (cytosol)
   Genes: PBANKA_136430

9. adenylate cyclase, EC 4.6.1.1
   ATP → cAMP + Diphosphate  (cytosol)
   Genes: PBANKA_103750 or PBANKA_122760

10. adenylosuccinate lyase, EC 4.3.2.2
   (S)-2-[5-Amino-1-(5-phospho-D-ribosyl)imidazole-4-carboxamido]succinate ⇌ 5-Amino-1-(5-Phospho-D-ribosyl)imidazole-4-carboxamide + Fumarate  (cytosol)
   Genes: PBANKA_030430

11. alcohol dehydrogenase (glycerol,apicoplast)
   D-Glyceraldehyde + H+ + Nicotinamideadeninedinucleotide-reduced ⇌ Glycerol + Nicotinamideadeninedinucleotide  (chloroplast)
   Genes: PBANKA_114050

12. glycerol-3-phosphate dehydrogenase (NAD), apicoplast
   Dihydroxyacetonephosphate + H+ + Nicotinamideadeninedinucleotide-reduced ⇌ Glycerol3-phosphate + Nicotinamideadeninedinucleotide  (chloroplast)
   Genes: PBANKA_093290 or PBANKA_143190

13. Allantoate amidinohydrolase, reversible, EC 3.5.3.4
   Allantoate + H2O ⇌ (-)-Ureidoglycolate + Urea  (cytosol)
   Genes: PBANKA_130440

14. Cadaverine oxidase
   1,5-Diaminopentane + O2 → 5-Aminopentanoate + H+ + Ammonium  (cytosol)

15. Dolichol diphosphate phosphatase (11 subunit)
   Dolichol(11subunits)diphosphate + H2O → Dolichol(11subunits)phosphate + H+ + Phosphate  (cytosol)

16. Dolichol diphosphate phosphatase (12 subunit)
   Dolichol(12subunits)diphosphate + H2O → Dolichol(12subunits)phosphate + H+ + Phosphate  (cytosol)

17. Diphosphoglycerate phosphatase
   2,3-Disphospho-D-glycerate + H2O → 3-Phospho-D-glycerate + Phosphate  (cytosol)
   Genes: PBANKA_071550

18. deoxyribose-phosphate aldolase reversible
   2-Deoxy-D-ribose5-phosphate ⇌ Acetaldehyde + Glyceraldehyde3-phosphate  (cytosol)
   Genes: PBANKA_050580

19. methyglyoxylate synthase 2 (from g3p)
   Glyceraldehyde3-phosphate → Methylglyoxal + Phosphate  (cytosol)

20. 3-hydroxyacyl-CoA dehydratase (3-hydroxyisobutyryl-CoA) (mitochondria), EC 4.2.1.17
   2-Methylprop-2-enoyl-CoA + H2O → (S)-3-Hydroxyisobutyryl-CoA  (cytosol)
   Genes: PBANKA_050150 or PBANKA_101930

21. 3-hydroxyisobutyryl-CoA hydrolase, EC 3.1.2.4
   (S)-3-Hydroxyisobutyryl-CoA + H2O → 3-Hydroxy-2-methylpropanoate + CoenzymeA + H+  (cytosol)
   Genes: PBANKA_145440

22. acetyl-CoA synthetase, EC 6.2.1.1
   Acetate + ATP + CoenzymeA ⇌ Acetyl-CoA + AMP + Diphosphate  (cytosol)
   Genes: PBANKA_112650

23. 3-hydroxyacyl-CoA dehydratase
   3-Methylbut-2-enoyl-CoA + H2O → 3-Hydroxyisovaleryl-CoA  (cytosol)
   Genes: PBANKA_101930 or PBANKA_050150

24. 2-Methylprop-2-enoyl-CoA (2-Methylbut-2-enoyl-CoA), EC 4.2.1.17
   trans-2-Methylbut-2-enoyl-CoA + H2O → (S)-3-Hydroxy-2-methylbutyryl-CoA  (cytosol)
   Genes: PBANKA_101930 or PBANKA_050150

25. L-erythro-4-Hydroxyglutamate:2-oxoglutarate aminotransferase, EC 2.6.1.23
   2-Oxoglutarate + L-erythro-4-Hydroxyglutamate → 4-Hydroxy-2-oxoglutarate + L-Glutamate  (cytosol)
   Genes: PBANKA_030230

26. fructose-bisphosphatase, EC 3.1.3.11
   D-Fructose1,6-bisphosphate + H2O → D-Fructose6-phosphate + Phosphate  (cytosol)
   Genes: PBANKA_071550

27. glycerol-3-phosphate dehydrogenase (NAD), EC 1.1.1.8, 1.1.1.94
   Glycerol3-phosphate + Nicotinamideadeninedinucleotide ⇌ Dihydroxyacetonephosphate + H+ + Nicotinamideadeninedinucleotide-reduced  (cytosol)
   Genes: PBANKA_093290 or PBANKA_143190

28. methylglyoxal synthase, EC 4.2.3.3
   Dihydroxyacetonephosphate → Methylglyoxal + Phosphate  (cytosol)

29. 3-Mercaptolactate:NAD+ oxidoreductase
   3-Mercaptolactate + Nicotinamideadeninedinucleotide ⇌ H+ + Mercaptopyruvate + Nicotinamideadeninedinucleotide-reduced  (cytosol)
   Genes: PBANKA_111770 or PBANKA_134010

30. glycerol-3-phosphate dehydrogenase (FAD), mitochondrial, EC 1.1.99.5
   Glycerol3-phosphate [cytosol] + Flavinadeninedinucleotideoxidized [mitochondrion] → Dihydroxyacetonephosphate [cytosol] + Flavinadeninedinucleotidereduced [mitochondrion]
   Genes: PBANKA_040480

31. guanylate cyclase, EC 4.6.1.1, 4.6.1.2
   GTP → 3,5-CyclicGMP + Diphosphate  (cytosol)
   Genes: PBANKA_113670 or PBANKA_091030

32. HCO3 equilibration reaction, EC 4.2.1.1
   CO2 + H2O ⇌ H+ + Bicarbonate  (cytosol)
   Genes: PBANKA_090900

33. Hemozoin Synthase
   8 HemeBoxidized → Hemozoin  (lysosome)
   Genes: PBANKA_131060

34. methyglyoxylate synthase 2 (from g3p, apicoplast)
   Glyceraldehyde3-phosphate → Methylglyoxal + Phosphate  (chloroplast)

35. methylglyoxal synthase (apicoplast)
   Dihydroxyacetonephosphate → Methylglyoxal + Phosphate  (chloroplast)

36. N-Methyltyramine methyltransferase (apicoplast)
   S-Adenosyl-L-methionine + N-Methyltyramine → S-Adenosyl-L-homocysteine + H+ + Hordenine  (chloroplast)
   Genes: PBANKA_146280

37. Phosphoenolpyruvate phosphatase
   H2O + Phosphoenolpyruvate → Phosphate + Pyruvate  (cytosol)
   Genes: PBANKA_071550

38. acetoacetyl-CoA reductase
   Acetoacetyl-CoA + H+ + Nicotinamideadeninedinucleotidephosphate-reduced ⇌ (R)-3-Hydroxybutanoyl-CoA + Nicotinamideadeninedinucleotidephosphate  (cytosol)
   Genes: PBANKA_112490

39. Serine Decarboxylase
   H+ + L-Serine → CO2 + Ethanolamine  (cytosol)

Genes: PBANKA_145440, PBANKA_071550, PBANKA_030230, PBANKA_142130, PBANKA_112650, PBANKA_093610, PBANKA_103750, PBANKA_122760, PBANKA_030430, PBANKA_114050, PBANKA_130440, PBANKA_050580, PBANKA_050150, PBANKA_101930, PBANKA_093290, PBANKA_143190, PBANKA_040480, PBANKA_136430, PBANKA_113670, PBANKA_091030, PBANKA_090900, PBANKA_131060, PBANKA_111770, PBANKA_134010, PBANKA_146280, PBANKA_112490